One subsystem of AGORA2 Escherichia coli 2866450, a genome-scale metabolic model of Escherichia coli 2866450, version 2.01: 3 reactions and 2 genes.

reaction | equation | compartment | EC | gene rule | PMID
3-Hydroxy-OPC4-CoA :NAD+ Oxidoreductase | 3-Hydroxy-OPC4-CoA + Nicotinamide adenine dinucleotide ⇌ 3-Oxo-OPC4-CoA + proton + Nicotinamide adenine dinucleotide - reduced | cytosol | - | EC2866450_RS13825 or EC2866450_RS22775 | -
3-Hydroxy-OPC6-CoA:NAD+ Oxidoreductase | 3-Hydroxy-OPC6-CoA + Nicotinamide adenine dinucleotide ⇌ 3-Oxo-OPC6-CoA + proton + Nicotinamide adenine dinucleotide - reduced | cytosol | - | EC2866450_RS13825 or EC2866450_RS22775 | -
3-Hydroxy-OPC8-CoA:NAD+ Oxidoreductase | 3-Hydroxy-OPC8-CoA + Nicotinamide adenine dinucleotide ⇌ 3-Oxo-OPC8-CoA + proton + Nicotinamide adenine dinucleotide - reduced | cytosol | - | EC2866450_RS13825 or EC2866450_RS22775 | -

Subsystem: Fatty acid biosynthesis